Lplantarum.tcds.top4.gramPosN.cim8.manual (NoraBeier/cAAMsGEMs_of_SIHUMIx): Fatty acid synthesis
Organism: an organism or community that the file does not name
7 reactions and 1 gene.
The model file names no subsystems; reactions are grouped by the subsystem or pathway that their identifiers have in BiGG, VMH, KEGG or MetaCyc, so a group may be only a fragment of its pathway.

1. B-ketoacyl synthetase (Iso-C14:0), EC 2.3.1.41
   14 H+ + Isobutyryl-CoA + 5 Malonyl CoA + 10 Nicotinamide adenine dinucleotide phosphate - reduced → 5 CO2 + 6 Coenzyme A + Fatty acid (Iso-C14:0) + 4 H2O + 10 Nicotinamide adenine dinucleotide phosphate  (cytosol)
   Genes: lcl_CP039121_1_prot_531

2. B-ketoacyl synthetase (Iso-C17:0), EC 2.3.1.41
   17 H+ + Isovaleryl-CoA + 6 Malonyl CoA + 12 Nicotinamide adenine dinucleotide phosphate - reduced → 6 CO2 + 7 Coenzyme A + Fatty acid (Iso-C17:0) + 5 H2O + 12 Nicotinamide adenine dinucleotide phosphate  (cytosol)
   Genes: lcl_CP039121_1_prot_531

3. B-ketoacyl synthetase (Anteiso-C17:0), EC 2.3.1.41
   2-Methylbutanoyl-CoA + 17 H+ + 6 Malonyl CoA + 12 Nicotinamide adenine dinucleotide phosphate - reduced → 6 CO2 + 7 Coenzyme A + Fatty acid (Anteiso-C17:0) + 5 H2O + 12 Nicotinamide adenine dinucleotide phosphate  (cytosol)
   Genes: lcl_CP039121_1_prot_531

4. B-ketoacyl synthetase (octadecanoate), EC 2.3.1.41
   Acetyl-CoA + 23 H+ + 8 Malonyl CoA + 16 Nicotinamide adenine dinucleotide phosphate - reduced → 8 CO2 + 9 Coenzyme A + 7 H2O + 16 Nicotinamide adenine dinucleotide phosphate + Octadecanoate (n-C18:0)  (cytosol)
   Genes: lcl_CP039121_1_prot_531

5. B-ketoacyl synthetase (Iso-C15:0), EC 2.3.1.41
   14 H+ + Isovaleryl-CoA + 5 Malonyl CoA + 10 Nicotinamide adenine dinucleotide phosphate - reduced → 5 CO2 + 6 Coenzyme A + Fatty acid (Iso-C15:0) + 4 H2O + 10 Nicotinamide adenine dinucleotide phosphate  (cytosol)
   Genes: lcl_CP039121_1_prot_531

6. B-ketoacyl synthetase (Anteiso-C15:0), EC 2.3.1.41
   2-Methylbutanoyl-CoA + 14 H+ + 5 Malonyl CoA + 10 Nicotinamide adenine dinucleotide phosphate - reduced → 5 CO2 + 6 Coenzyme A + Fatty acid (Anteiso-C15:0) + 4 H2O + 10 Nicotinamide adenine dinucleotide phosphate  (cytosol)
   Genes: lcl_CP039121_1_prot_531

7. B-ketoacyl synthetase (Iso-C16:0), EC 2.3.1.41
   17 H+ + Isobutyryl-CoA + 6 Malonyl CoA + 12 Nicotinamide adenine dinucleotide phosphate - reduced → 6 CO2 + 7 Coenzyme A + Fatty acid (iso-C16:0) + 5 H2O + 12 Nicotinamide adenine dinucleotide phosphate  (cytosol)
   Genes: lcl_CP039121_1_prot_531